# Cardiolipin Biosynthesis CL(11:0/i-14:0/18:0/24:0) (SMP0187614)

Organism: Homo sapiens
Category: Metabolite Pathway / Metabolic

## Description
Cardiolipin (CL) is an important component of the inner mitochondrial membrane where it constitutes about 20% of the total lipid composition. It is essential for the optimal function of numerous enzymes that are involved in mitochondrial energy metabolism (Wikipedia). Cardiolipin biosynthesis occurs mainly in the mitochondria, but there also exists an alternative synthesis route for CDP-diacylglycerol that takes place in the endoplasmic reticulum. This second route may supplement this pathway. All membrane-localized enzymes are coloured dark green in the image. First, dihydroxyacetone phosphate (or glycerone phosphate) from glycolysis is used by the cytosolic enzyme glycerol-3-phosphate dehydrogenase [NAD(+)] to synthesize sn-glycerol 3-phosphate. Second, the mitochondrial outer membrane enzyme glycerol-3-phosphate acyltransferase esterifies an acyl-group to the sn-1 position of sn-glycerol 3-phosphate to form 1-acyl-sn-glycerol 3-phosphate (lysophosphatidic acid or LPA). Third, the enzyme 1-acyl-sn-glycerol-3-phosphate acyltransferase converts LPA into phosphatidic acid (PA or 1,2-diacyl-sn-glycerol 3-phosphate) by esterifying an acyl-group to the sn-2 position of the glycerol backbone. PA is then transferred to the inner mitochondrial membrane to continue cardiolipin synthesis. Fourth, magnesium-dependent phosphatidate cytidylyltransferase catalyzes the conversion of PA into CDP-diacylglycerol. Fifth, CDP-diacylglycerol--glycerol-3-phosphate 3-phosphatidyltransferase synthesizes phosphatidylglycerophosphate (PGP). Sixth, phosphatidylglycerophosphatase and protein-tyrosine phosphatase dephosphorylates PGP to form phosphatidylglycerol (PG). Last, cardiolipin synthase catalyzes the synthesis of cardiolipin by transferring a phosphatidyl group from a second CDP-diacylglycerol to PG. It requires a divalent metal cation cofactor.

## Proteins
Glycerol-3-phosphate dehydrogenase [NAD(+)], cytoplasmic (GPD1, P21695); 1-Acyl-sn-glycerol-3-phosphate acyltransferase epsilon (AGPAT5, Q9NUQ2); Phosphatidate cytidylyltransferase 2 (CDS2, O95674); CDP-diacylglycerol--glycerol-3-phosphate 3-phosphatidyltransferase, mitochondrial (PGS1, Q32NB8); Phosphatidylglycerophosphatase and protein-tyrosine phosphatase 1 (PTPMT1, Q8WUK0); Cardiolipin synthase (CRLS1, Q9UJA2); Glycerol-3-phosphate acyltransferase

## Genes in the diagram
GPAM

## Metabolites
CDP-DG(18:0/24:0); Coenzyme A; Cytidine monophosphate; Cytidine triphosphate; Dihydroxyacetone phosphate; Glycerol 3-phosphate; Hydrogen Ion; Isotetradecanoyl-CoA; NAD; NADH; PG(16:0/16:0); Phosphate; Pyrophosphate; Undecanoyl-CoA; Water

## Reactions among these elements
1. Dihydroxyacetone phosphate + NADH => Glycerol 3-phosphate + NAD; catalyst: Glycerol-3-phosphate dehydrogenase [NAD(+)], cytoplasmic (GPD1)

## References
PMID 16678169, PMID 21173190, PMID 22409430, PMID 18238778, PMID 16460752, PMID 24549054, PMID 7772607, PMID 14702039, PMID 17974005